A KEGG organism pathway
Organism: Allobosea sp. 685 (Prokaryotes > Bacteria > Alphaproteobacteria > Allobosea)
Projected from a reference pathway through KEGG orthologs, so not all of it need apply to this organism.
Only part of this genome's gene assignments is listed here.

## Reaction sequence 1
1) Glycine + Lipoylprotein <=> [Protein]-S8-aminomethyldihydrolipoyllysine + CO2 (R03425, EC 1.4.4.2). Catalysed by glycine cleavage system P protein (glycine dehydrogenase) subunit 1: gcvPA (RMR04_23305).
2) [Protein]-S8-aminomethyldihydrolipoyllysine + Tetrahydrofolate <=> Dihydrolipoylprotein + 5,10-Methylenetetrahydrofolate + Ammonia (R04125, EC 2.1.2.10). Catalysed by glycine cleavage system T protein (aminomethyltransferase): gcvT (RMR04_23315).
3) Dihydrolipoylprotein => Lipoylprotein. Dihydrolipoylprotein + NAD+ <=> Lipoylprotein + NADH + H+ (R03815, EC 1.8.1.4). Catalysed by dihydrolipoyl dehydrogenase: lpdA (RMR04_00620), lpdA (RMR04_01280), lpdA (RMR04_01540), lpdA (RMR04_14625).
4) From the substrate of step 2: Glycine + Tetrahydrofolate => Ammonia + 5,10-Methylenetetrahydrofolate. Glycine + Tetrahydrofolate + NAD+ <=> 5,10-Methylenetetrahydrofolate + Ammonia + CO2 + NADH + H+ (R01221, EC 1.4.1.27). Catalysed by glycine cleavage system P protein (glycine dehydrogenase) subunit 1: gcvPA; dihydrolipoyl dehydrogenase: lpdA; glycine cleavage system T protein (aminomethyltransferase): gcvT; glycine cleavage system H protein: gcvH (RMR04_23310).

## Reaction sequence 2 (genes listed for only part of it)
1) 3-Phospho-D-glycerate <=> 3-Phosphonooxypyruvate. 3-Phospho-D-glycerate + NAD+ <=> 3-Phosphonooxypyruvate + NADH + H+ (R01513, EC 1.1.1.95). Catalysed by D-3-phosphoglycerate dehydrogenase / 2-oxoglutarate reductase: serA (RMR04_02905), serA (RMR04_03530).
2) 3-Phosphonooxypyruvate <=> O-Phospho-L-serine. Reaction R04173.
3) O-Phospho-L-serine => L-Serine. O-Phospho-L-serine + H2O <=> L-Serine + Orthophosphate (R00582, EC 3.1.3.3). Catalysed by phosphoserine phosphatase: serB (RMR04_09205).

## Further reactions
Sarcosine => Glycine. Sarcosine + H2O + Oxygen <=> Glycine + Formaldehyde + Hydrogen peroxide (R00610, EC 1.5.3.1). Catalysed by sarcosine oxidase: solA (RMR04_20395).
Glycine <=> L-Serine. 5,10-Methylenetetrahydrofolate + Glycine + H2O <=> Tetrahydrofolate + L-Serine (R00945, EC 2.1.2.1). Catalysed by glycine hydroxymethyltransferase: glyA (RMR04_17285).
Glycine <=> Glyoxylate. Glycine + 2-Oxoglutarate <=> Glyoxylate + L-Glutamate (R00372, EC 2.6.1.44). Catalysed by alanine-glyoxylate transaminase / serine-glyoxylate transaminase / serine-pyruvate transaminase: RMR04_11830, RMR04_17950.
Glycine => 5-Aminolevulinate. Succinyl-CoA + Glycine <=> 5-Aminolevulinate + CoA + CO2 (R00830, EC 2.3.1.37). Catalysed by 5-aminolevulinate synthase: hemA (RMR04_30070).
L-Serine <=> Hydroxypyruvate. L-Serine + Pyruvate <=> Hydroxypyruvate + L-Alanine (R00585, EC 2.6.1.51). Catalysed by alanine-glyoxylate transaminase / serine-glyoxylate transaminase / serine-pyruvate transaminase: RMR04_11830, RMR04_17950.
L-Serine <=> Glycine. L-Serine + Glyoxylate <=> Hydroxypyruvate + Glycine (R00588, EC 2.6.1.45). Catalysed by alanine-glyoxylate transaminase / serine-glyoxylate transaminase / serine-pyruvate transaminase: RMR04_11830, RMR04_17950.
L-Serine => L-Tryptophan. L-Serine + Indoleglycerol phosphate <=> L-Tryptophan + D-Glyceraldehyde 3-phosphate + H2O (R02722, EC 4.2.1.20). Catalysed by tryptophan synthase alpha chain: trpA (RMR04_29415); tryptophan synthase beta chain: trpB (RMR04_29440).
2-Phospho-D-glycerate <=> 3-Phospho-D-glycerate (R01518, EC 5.4.2.12). Catalysed by 2,3-bisphosphoglycerate-independent phosphoglycerate mutase: gpmI (RMR04_06345).

The pathway described above: Glycine, serine and threonine metabolism - Allobosea sp. 685
KEGG pathway bose00260
Class: Metabolism > Amino acid metabolism
